A KEGG organism pathway
Organism: Sulfitobacter sp. CB2047 (Prokaryotes > Bacteria > Alphaproteobacteria > Sulfitobacter)
The steps and any description are KEGG's general ones. This genome's genes are matched to them by orthology.
Only part of this genome's gene assignments is listed here. (part 1 of 5)

## Reaction sequence 1 (genes listed for only part of it)
(1) Palmitoyl-CoA <=> trans-Hexadec-2-enoyl-CoA. Palmitoyl-CoA + FAD <=> trans-Hexadec-2-enoyl-CoA + FADH2 (R01279, EC 1.3.8.7). Catalysed by acyl-CoA dehydrogenase: IV89_000236.
(2) trans-Hexadec-2-enoyl-CoA <=> (S)-3-Hydroxyhexadecanoyl-CoA. (S)-3-Hydroxyhexadecanoyl-CoA <=> trans-Hexadec-2-enoyl-CoA + H2O (R04738, EC 4.2.1.17). Catalysed by 3-hydroxyacyl-CoA dehydrogenase / enoyl-CoA hydratase / 3-hydroxybutyryl-CoA epimerase: IV89_001082.
(3) (S)-3-Hydroxyhexadecanoyl-CoA <=> 3-Oxopalmitoyl-CoA. (S)-3-Hydroxyhexadecanoyl-CoA + NAD+ <=> 3-Oxopalmitoyl-CoA + NADH + H+ (R04737, EC 1.1.1.35). Catalysed by 3-hydroxyacyl-CoA dehydrogenase / enoyl-CoA hydratase / 3-hydroxybutyryl-CoA epimerase: IV89_001082.
(4) 3-Oxopalmitoyl-CoA <=> Tetradecanoyl-CoA + Acetyl-CoA. Reaction R03991.
(5) Tetradecanoyl-CoA <=> trans-Tetradec-2-enoyl-CoA. Tetradecanoyl-CoA + FAD <=> trans-Tetradec-2-enoyl-CoA + FADH2 (R03990, EC 1.3.8.7). Catalysed by acyl-CoA dehydrogenase: IV89_000236.
(6) trans-Tetradec-2-enoyl-CoA <=> (S)-3-Hydroxytetradecanoyl-CoA. (S)-3-Hydroxytetradecanoyl-CoA <=> trans-Tetradec-2-enoyl-CoA + H2O (R04740, EC 4.2.1.17). Catalysed by 3-hydroxyacyl-CoA dehydrogenase / enoyl-CoA hydratase / 3-hydroxybutyryl-CoA epimerase: IV89_001082.
(7) (S)-3-Hydroxytetradecanoyl-CoA <=> 3-Oxotetradecanoyl-CoA. (S)-3-Hydroxytetradecanoyl-CoA + NAD+ <=> 3-Oxotetradecanoyl-CoA + NADH (R04739, EC 1.1.1.35). Catalysed by 3-hydroxyacyl-CoA dehydrogenase / enoyl-CoA hydratase / 3-hydroxybutyryl-CoA epimerase: IV89_001082.
(8) 3-Oxotetradecanoyl-CoA <=> Lauroyl-CoA + Acetyl-CoA. Reaction R03858.
(9) Lauroyl-CoA <=> 2-trans-Dodecenoyl-CoA. Lauroyl-CoA + FAD <=> 2-trans-Dodecenoyl-CoA + FADH2 (R03857, EC 1.3.8.7). Catalysed by acyl-CoA dehydrogenase: IV89_000236.
(10) 2-trans-Dodecenoyl-CoA <=> (S)-3-Hydroxydodecanoyl-CoA. (S)-3-Hydroxydodecanoyl-CoA <=> 2-trans-Dodecenoyl-CoA + H2O (R04170, EC 4.2.1.17). Catalysed by 3-hydroxyacyl-CoA dehydrogenase / enoyl-CoA hydratase / 3-hydroxybutyryl-CoA epimerase: IV89_001082.
(11) (S)-3-Hydroxydodecanoyl-CoA <=> 3-Oxododecanoyl-CoA. (S)-3-Hydroxydodecanoyl-CoA + NAD+ <=> 3-Oxododecanoyl-CoA + NADH + H+ (R04741, EC 1.1.1.35). Catalysed by 3-hydroxyacyl-CoA dehydrogenase / enoyl-CoA hydratase / 3-hydroxybutyryl-CoA epimerase: IV89_001082.
(12) 3-Oxododecanoyl-CoA <=> Decanoyl-CoA + Acetyl-CoA. Reaction R04742.
(13) Decanoyl-CoA <=> trans-Dec-2-enoyl-CoA. Decanoyl-CoA + FAD <=> trans-Dec-2-enoyl-CoA + FADH2 (R04754, EC 1.3.8.7). Catalysed by acyl-CoA dehydrogenase: IV89_000236.
(14) trans-Dec-2-enoyl-CoA <=> (S)-Hydroxydecanoyl-CoA. (S)-Hydroxydecanoyl-CoA <=> trans-Dec-2-enoyl-CoA + H2O (R04744, EC 4.2.1.17). Catalysed by 3-hydroxyacyl-CoA dehydrogenase / enoyl-CoA hydratase / 3-hydroxybutyryl-CoA epimerase: IV89_001082.
(15) (S)-Hydroxydecanoyl-CoA <=> 3-Oxodecanoyl-CoA. Reaction R04743.
(16) 3-Oxodecanoyl-CoA <=> Octanoyl-CoA + Acetyl-CoA. Reaction R03778.
(17) Octanoyl-CoA <=> trans-Oct-2-enoyl-CoA. Octanoyl-CoA + FAD <=> trans-Oct-2-enoyl-CoA + FADH2 (R03777, EC 1.3.8.7). Catalysed by acyl-CoA dehydrogenase: IV89_000236.
(18) trans-Oct-2-enoyl-CoA <=> (S)-3-Hydroxyoctanoyl-CoA. (S)-3-Hydroxyoctanoyl-CoA <=> trans-Oct-2-enoyl-CoA + H2O (R04746, EC 4.2.1.17). Catalysed by 3-hydroxyacyl-CoA dehydrogenase / enoyl-CoA hydratase / 3-hydroxybutyryl-CoA epimerase: IV89_001082.
(19) (S)-3-Hydroxyoctanoyl-CoA <=> 3-Oxooctanoyl-CoA. (S)-3-Hydroxyoctanoyl-CoA + NAD+ <=> 3-Oxooctanoyl-CoA + NADH + H+ (R04745, EC 1.1.1.35). Catalysed by 3-hydroxyacyl-CoA dehydrogenase / enoyl-CoA hydratase / 3-hydroxybutyryl-CoA epimerase: IV89_001082.
(20) 3-Oxooctanoyl-CoA <=> Hexanoyl-CoA + Acetyl-CoA. Reaction R04747.
(21) Hexanoyl-CoA <=> trans-Hex-2-enoyl-CoA. Hexanoyl-CoA + FAD <=> trans-Hex-2-enoyl-CoA + FADH2 (R04751, EC 1.3.8.7). Catalysed by acyl-CoA dehydrogenase: IV89_000236.
(22) trans-Hex-2-enoyl-CoA <=> (S)-Hydroxyhexanoyl-CoA. (S)-Hydroxyhexanoyl-CoA <=> trans-Hex-2-enoyl-CoA + H2O (R04749, EC 4.2.1.17). Catalysed by 3-hydroxyacyl-CoA dehydrogenase / enoyl-CoA hydratase / 3-hydroxybutyryl-CoA epimerase: IV89_001082.
(23) (S)-Hydroxyhexanoyl-CoA <=> 3-Oxohexanoyl-CoA. (S)-Hydroxyhexanoyl-CoA + NAD+ <=> 3-Oxohexanoyl-CoA + NADH + H+ (R04748, EC 1.1.1.35). Catalysed by 3-hydroxyacyl-CoA dehydrogenase / enoyl-CoA hydratase / 3-hydroxybutyryl-CoA epimerase: IV89_001082.
(24) 3-Oxohexanoyl-CoA <=> Butanoyl-CoA + Acetyl-CoA. Reaction R01177.
(25) Butanoyl-CoA <=> Crotonoyl-CoA. Butanoyl-CoA + FAD <=> FADH2 + Crotonoyl-CoA (R01175, EC 1.3.8.7). Catalysed by acyl-CoA dehydrogenase: IV89_000236.
(26) Crotonoyl-CoA <=> (S)-3-Hydroxybutanoyl-CoA. (S)-3-Hydroxybutanoyl-CoA <=> Crotonoyl-CoA + H2O (R03026, EC 4.2.1.17). Catalysed by 3-hydroxyacyl-CoA dehydrogenase / enoyl-CoA hydratase / 3-hydroxybutyryl-CoA epimerase: IV89_001082.
(27) (S)-3-Hydroxybutanoyl-CoA <=> Acetoacetyl-CoA. (S)-3-Hydroxybutanoyl-CoA + NAD+ <=> Acetoacetyl-CoA + NADH + H+ (R01975, EC 1.1.1.35). Catalysed by 3-hydroxyacyl-CoA dehydrogenase / enoyl-CoA hydratase / 3-hydroxybutyryl-CoA epimerase: IV89_001082.
(28) Acetoacetyl-CoA <=> Acetyl-CoA. Reaction R00238.

## Reaction sequence 2 (genes listed for only part of it)
(1) Acetyl-[acyl-carrier protein] + Malonyl-[acyl-carrier protein] <=> Acetoacetyl-[acp]. Acetyl-[acyl-carrier protein] + Malonyl-[acyl-carrier protein] <=> Acetoacetyl-[acp] + CO2 + Acyl-carrier protein (R04355, EC 2.3.1.179, 2.3.1.41). Catalysed by 3-oxoacyl-[acyl-carrier-protein] synthase I: fabB (IV89_001114); 3-oxoacyl-[acyl-carrier-protein] synthase II: fabF (IV89_002123).
(2) Acetoacetyl-[acp] <=> (3R)-3-Hydroxybutanoyl-[acyl-carrier protein]. Reaction R04533.
(3) (3R)-3-Hydroxybutanoyl-[acyl-carrier protein] <=> But-2-enoyl-[acyl-carrier protein]. (3R)-3-Hydroxybutanoyl-[acyl-carrier protein] <=> But-2-enoyl-[acyl-carrier protein] + H2O (R04428, EC 4.2.1.59). Catalysed by 3-hydroxyacyl-[acyl-carrier protein] dehydratase / trans-2-decenoyl-[acyl-carrier protein] isomerase: fabA (IV89_001115); 3-hydroxyacyl-[acyl-carrier-protein] dehydratase: fabZ (IV89_001840).
(4) But-2-enoyl-[acyl-carrier protein] <=> Butyryl-[acp]. Reaction R04429 or R04430.
(5) Butyryl-[acp] + Malonyl-[acyl-carrier protein] <=> 3-Oxohexanoyl-[acp]. Butyryl-[acp] + Malonyl-[acyl-carrier protein] <=> 3-Oxohexanoyl-[acp] + CO2 + Acyl-carrier protein (R04952, EC 2.3.1.179, 2.3.1.41). Catalysed by 3-oxoacyl-[acyl-carrier-protein] synthase I: fabB; 3-oxoacyl-[acyl-carrier-protein] synthase II: fabF.
(6) 3-Oxohexanoyl-[acp] <=> (3R)-3-Hydroxyhexanoyl-[acyl-carrier protein]. Reaction R04953.
(7) (3R)-3-Hydroxyhexanoyl-[acyl-carrier protein] <=> trans-Hex-2-enoyl-[acp]. (3R)-3-Hydroxyhexanoyl-[acyl-carrier protein] <=> trans-Hex-2-enoyl-[acp] + H2O (R04954, EC 4.2.1.59). Catalysed by 3-hydroxyacyl-[acyl-carrier protein] dehydratase / trans-2-decenoyl-[acyl-carrier protein] isomerase: fabA; 3-hydroxyacyl-[acyl-carrier-protein] dehydratase: fabZ.
(8) trans-Hex-2-enoyl-[acp] <=> Hexanoyl-[acp]. Reaction R04955 or R04956.
(9) Hexanoyl-[acp] + Malonyl-[acyl-carrier protein] <=> 3-Oxooctanoyl-[acp]. Hexanoyl-[acp] + Malonyl-[acyl-carrier protein] <=> 3-Oxooctanoyl-[acp] + CO2 + Acyl-carrier protein (R04957, EC 2.3.1.179, 2.3.1.41). Catalysed by 3-oxoacyl-[acyl-carrier-protein] synthase I: fabB; 3-oxoacyl-[acyl-carrier-protein] synthase II: fabF.
(10) 3-Oxooctanoyl-[acp] <=> (3R)-3-Hydroxyoctanoyl-[acyl-carrier protein]. Reaction R04536.
(11) (3R)-3-Hydroxyoctanoyl-[acyl-carrier protein] <=> trans-Oct-2-enoyl-[acp]. (3R)-3-Hydroxyoctanoyl-[acyl-carrier protein] <=> trans-Oct-2-enoyl-[acp] + H2O (R04537, EC 4.2.1.59). Catalysed by 3-hydroxyacyl-[acyl-carrier protein] dehydratase / trans-2-decenoyl-[acyl-carrier protein] isomerase: fabA; 3-hydroxyacyl-[acyl-carrier-protein] dehydratase: fabZ.
(12) trans-Oct-2-enoyl-[acp] <=> Octanoyl-[acp]. Reaction R04958 or R04959.
(13) Octanoyl-[acp] + Malonyl-[acyl-carrier protein] <=> 3-Oxodecanoyl-[acp]. Octanoyl-[acp] + Malonyl-[acyl-carrier protein] <=> 3-Oxodecanoyl-[acp] + CO2 + Acyl-carrier protein (R04960, EC 2.3.1.179, 2.3.1.41). Catalysed by 3-oxoacyl-[acyl-carrier-protein] synthase I: fabB; 3-oxoacyl-[acyl-carrier-protein] synthase II: fabF.
(14) 3-Oxodecanoyl-[acp] <=> (3R)-3-Hydroxydecanoyl-[acyl-carrier protein]. Reaction R04534.
(15) (3R)-3-Hydroxydecanoyl-[acyl-carrier protein] <=> trans-Dec-2-enoyl-[acp]. (3R)-3-Hydroxydecanoyl-[acyl-carrier protein] <=> trans-Dec-2-enoyl-[acp] + H2O (R04535, EC 4.2.1.59). Catalysed by 3-hydroxyacyl-[acyl-carrier protein] dehydratase / trans-2-decenoyl-[acyl-carrier protein] isomerase: fabA; 3-hydroxyacyl-[acyl-carrier-protein] dehydratase: fabZ.
(16) trans-Dec-2-enoyl-[acp] <=> Decanoyl-[acp]. Reaction R04961 or R04962.
(17) Decanoyl-[acp] + Malonyl-[acyl-carrier protein] <=> 3-Oxododecanoyl-[acp]. Decanoyl-[acp] + Malonyl-[acyl-carrier protein] <=> 3-Oxododecanoyl-[acp] + CO2 + Acyl-carrier protein (R04963, EC 2.3.1.179, 2.3.1.41). Catalysed by 3-oxoacyl-[acyl-carrier-protein] synthase I: fabB; 3-oxoacyl-[acyl-carrier-protein] synthase II: fabF.
(18) 3-Oxododecanoyl-[acp] <=> (3R)-3-Hydroxydodecanoyl-[acyl-carrier protein]. Reaction R04964.
(19) (3R)-3-Hydroxydodecanoyl-[acyl-carrier protein] <=> trans-Dodec-2-enoyl-[acp]. (3R)-3-Hydroxydodecanoyl-[acyl-carrier protein] <=> trans-Dodec-2-enoyl-[acp] + H2O (R04965, EC 4.2.1.59). Catalysed by 3-hydroxyacyl-[acyl-carrier protein] dehydratase / trans-2-decenoyl-[acyl-carrier protein] isomerase: fabA; 3-hydroxyacyl-[acyl-carrier-protein] dehydratase: fabZ.
(20) trans-Dodec-2-enoyl-[acp] <=> Dodecanoyl-[acyl-carrier protein]. Reaction R04724 or R04725.
(21) Dodecanoyl-[acyl-carrier protein] + Malonyl-[acyl-carrier protein] <=> 3-Oxotetradecanoyl-[acp]. Dodecanoyl-[acyl-carrier protein] + Malonyl-[acyl-carrier protein] <=> 3-Oxotetradecanoyl-[acp] + CO2 + Acyl-carrier protein (R04726, EC 2.3.1.179, 2.3.1.41). Catalysed by 3-oxoacyl-[acyl-carrier-protein] synthase I: fabB; 3-oxoacyl-[acyl-carrier-protein] synthase II: fabF.
(22) 3-Oxotetradecanoyl-[acp] <=> (3R)-3-Hydroxytetradecanoyl-[acyl-carrier protein]. Reaction R04566.
(23) (3R)-3-Hydroxytetradecanoyl-[acyl-carrier protein] <=> trans-Tetradec-2-enoyl-[acp]. (3R)-3-Hydroxytetradecanoyl-[acyl-carrier protein] <=> trans-Tetradec-2-enoyl-[acp] + H2O (R04568, EC 4.2.1.59). Catalysed by 3-hydroxyacyl-[acyl-carrier protein] dehydratase / trans-2-decenoyl-[acyl-carrier protein] isomerase: fabA; 3-hydroxyacyl-[acyl-carrier-protein] dehydratase: fabZ.
(24) trans-Tetradec-2-enoyl-[acp] <=> Tetradecanoyl-[acp]. Reaction R04966 or R04967.
(25) Tetradecanoyl-[acp] + Malonyl-[acyl-carrier protein] <=> 3-Oxohexadecanoyl-[acp]. Tetradecanoyl-[acp] + Malonyl-[acyl-carrier protein] <=> 3-Oxohexadecanoyl-[acp] + CO2 + Acyl-carrier protein (R04968, EC 2.3.1.179, 2.3.1.41). Catalysed by 3-oxoacyl-[acyl-carrier-protein] synthase I: fabB; 3-oxoacyl-[acyl-carrier-protein] synthase II: fabF.
(26) 3-Oxohexadecanoyl-[acp] <=> (3R)-3-Hydroxypalmitoyl-[acyl-carrier protein]. Reaction R04543.
(27) (3R)-3-Hydroxypalmitoyl-[acyl-carrier protein] <=> trans-Hexadec-2-enoyl-[acp]. (3R)-3-Hydroxypalmitoyl-[acyl-carrier protein] <=> trans-Hexadec-2-enoyl-[acp] + H2O (R04544, EC 4.2.1.59). Catalysed by 3-hydroxyacyl-[acyl-carrier protein] dehydratase / trans-2-decenoyl-[acyl-carrier protein] isomerase: fabA; 3-hydroxyacyl-[acyl-carrier-protein] dehydratase: fabZ.
(28) trans-Hexadec-2-enoyl-[acp] <=> Hexadecanoyl-[acp]. Reaction R04969 or R04970.

## Reaction sequence 3
(1) beta-D-Glucose 6-phosphate <=> D-Glucono-1,5-lactone 6-phosphate. beta-D-Glucose 6-phosphate + NADP+ <=> D-Glucono-1,5-lactone 6-phosphate + NADPH + H+ (R02736, EC 1.1.1.363, 1.1.1.49). Catalysed by glucose-6-phosphate 1-dehydrogenase: zwf (IV89_001642). Alternatively: beta-D-Glucose 6-phosphate + NAD+ <=> D-Glucono-1,5-lactone 6-phosphate + NADH + H+ (R10907, EC 1.1.1.363). Catalysed by glucose-6-phosphate 1-dehydrogenase: zwf.
(2) D-Glucono-1,5-lactone 6-phosphate <=> 6-Phospho-D-gluconate. D-Glucono-1,5-lactone 6-phosphate + H2O <=> 6-Phospho-D-gluconate (R02035, EC 3.1.1.31). Catalysed by 6-phosphogluconolactonase: pgl (IV89_001643).
(3) 6-Phospho-D-gluconate <=> D-Ribulose 5-phosphate. 6-Phospho-D-gluconate + NADP+ <=> D-Ribulose 5-phosphate + CO2 + NADPH + H+ (R01528, EC 1.1.1.44). Catalysed by 6-phosphogluconate dehydrogenase: gndA (IV89_002765). Alternatively: 6-Phospho-D-gluconate + NAD+ <=> D-Ribulose 5-phosphate + CO2 + NADH + H+ (R10221, EC 1.1.1.343). Catalysed by 6-phosphogluconate dehydrogenase: gndA.
(4) D-Ribulose 5-phosphate <=> D-Xylulose 5-phosphate (R01529, EC 5.1.3.1). Catalysed by ribulose-phosphate 3-epimerase: IV89_002623.
(5) From the product of step 3: D-Ribulose 5-phosphate <=> D-Ribose 5-phosphate. D-Ribose 5-phosphate <=> D-Ribulose 5-phosphate (R01056, EC 5.3.1.6). Catalysed by ribose 5-phosphate isomerase A: rpiA (IV89_002262).
(6) D-Ribose 5-phosphate + D-Xylulose 5-phosphate <=> Sedoheptulose 7-phosphate + D-Glyceraldehyde 3-phosphate. Sedoheptulose 7-phosphate + D-Glyceraldehyde 3-phosphate <=> D-Ribose 5-phosphate + D-Xylulose 5-phosphate (R01641, EC 2.2.1.1). Catalysed by transketolase: tkt (IV89_002073).
(7) Sedoheptulose 7-phosphate + D-Glyceraldehyde 3-phosphate <=> D-Erythrose 4-phosphate + D-Fructose 6-phosphate (R08575, EC 2.2.1.2). Catalysed by transaldolase: fsa (IV89_002825).
(8) D-Erythrose 4-phosphate + D-Xylulose 5-phosphate <=> D-Fructose 6-phosphate + D-Glyceraldehyde 3-phosphate. D-Fructose 6-phosphate + D-Glyceraldehyde 3-phosphate <=> D-Erythrose 4-phosphate + D-Xylulose 5-phosphate (R01067, EC 2.2.1.1). Catalysed by transketolase: tkt.
(9) D-Fructose 6-phosphate <=> alpha-D-Glucose 6-phosphate. alpha-D-Glucose 6-phosphate <=> D-Fructose 6-phosphate (R13199, EC 5.3.1.9). Catalysed by glucose-6-phosphate isomerase: pgi (IV89_001644).
(10) alpha-D-Glucose 6-phosphate <=> beta-D-Glucose 6-phosphate (R02739, EC 5.3.1.9). Catalysed by glucose-6-phosphate isomerase: pgi.

## Reaction sequence 4
(1) Acetyl-CoA + Oxaloacetate <=> Citrate. Citrate + CoA <=> Acetyl-CoA + H2O + Oxaloacetate (R00351, EC 2.3.3.1). Catalysed by citrate synthase: gltA (IV89_001556).
(2) Citrate <=> Isocitrate. Citrate <=> cis-Aconitate + H2O (R01325, EC 4.2.1.3). Catalysed by aconitate hydratase A / 2-methylisocitrate dehydratase: acnA (IV89_001343). Then: Isocitrate <=> cis-Aconitate + H2O (R01900, EC 4.2.1.3). Catalysed by aconitate hydratase A / 2-methylisocitrate dehydratase: acnA. Alternatively: Citrate <=> Isocitrate (R01324, EC 4.2.1.3). Catalysed by aconitate hydratase A / 2-methylisocitrate dehydratase: acnA.
(3) Isocitrate <=> 2-Oxoglutarate. Isocitrate + NADP+ <=> Oxalosuccinate + NADPH + H+ (R01899, EC 1.1.1.42). Catalysed by isocitrate dehydrogenase: IV89_000756, IV89_001961. Then: Oxalosuccinate <=> 2-Oxoglutarate + CO2 (R00268, EC 1.1.1.42). Catalysed by isocitrate dehydrogenase: IV89_000756, IV89_001961. Alternatively: Isocitrate + NADP+ <=> 2-Oxoglutarate + CO2 + NADPH + H+ (R00267, EC 1.1.1.42). Catalysed by isocitrate dehydrogenase: IV89_000756, IV89_001961.
(4) 2-Oxoglutarate + Enzyme N6-(lipoyl)lysine => [Dihydrolipoyllysine-residue succinyltransferase] S-succinyldihydrolipoyllysine. 2-Oxoglutarate + Thiamin diphosphate <=> 3-Carboxy-1-hydroxypropyl-ThPP + CO2 (R00621, EC 1.2.4.2). Catalysed by 2-oxoglutarate dehydrogenase E1 component: IV89_002892. Then: 3-Carboxy-1-hydroxypropyl-ThPP + Enzyme N6-(lipoyl)lysine <=> [Dihydrolipoyllysine-residue succinyltransferase] S-succinyldihydrolipoyllysine + Thiamin diphosphate (R03316, EC 1.2.4.2). Catalysed by 2-oxoglutarate dehydrogenase E1 component: IV89_002892. Alternatively: 2-Oxoglutarate + Enzyme N6-(lipoyl)lysine <=> [Dihydrolipoyllysine-residue succinyltransferase] S-succinyldihydrolipoyllysine + CO2 (R01700, EC 1.2.4.2). Catalysed by 2-oxoglutarate dehydrogenase E1 component: IV89_002892.
(5) [Dihydrolipoyllysine-residue succinyltransferase] S-succinyldihydrolipoyllysine => Succinyl-CoA + Enzyme N6-(dihydrolipoyl)lysine. Succinyl-CoA + Enzyme N6-(dihydrolipoyl)lysine <=> CoA + [Dihydrolipoyllysine-residue succinyltransferase] S-succinyldihydrolipoyllysine (R02570, EC 2.3.1.61). Catalysed by 2-oxoglutarate dehydrogenase E2 component (dihydrolipoamide succinyltransferase): odhB (IV89_002893).
(6) Enzyme N6-(dihydrolipoyl)lysine <=> Enzyme N6-(lipoyl)lysine. Enzyme N6-(dihydrolipoyl)lysine + NAD+ <=> Enzyme N6-(lipoyl)lysine + NADH + H+ (R07618, EC 1.8.1.4). Catalysed by dihydrolipoyl dehydrogenase: lpdA (IV89_002088), lpdA (IV89_002896).
(7) Succinyl-CoA <=> Succinate. ATP + Succinate + CoA <=> ADP + Orthophosphate + Succinyl-CoA (R00405, EC 6.2.1.5). Catalysed by succinyl-CoA synthetase alpha subunit: sucD (IV89_002891); succinyl-CoA synthetase beta subunit: sucC (IV89_002888).
(8) Succinate <=> Fumarate. Quinone + Succinate <=> Hydroquinone + Fumarate (R02164, EC 1.3.5.1). Catalysed by succinate dehydrogenase flavoprotein subunit: IV89_002878; succinate dehydrogenase iron-sulfur subunit: IV89_002875; succinate dehydrogenase cytochrome b subunit: sdhC (IV89_002880); succinate dehydrogenase membrane anchor subunit: sdhD (IV89_002879).
(9) Fumarate <=> (S)-Malate. (S)-Malate <=> Fumarate + H2O (R01082, EC 4.2.1.2). Catalysed by fumarate hydratase, class II: fumC (IV89_001682).
(10) (S)-Malate <=> Oxaloacetate. (S)-Malate + NAD+ <=> Oxaloacetate + NADH + H+ (R00342, EC 1.1.1.37). Catalysed by malate dehydrogenase: mdh (IV89_002881).

## Reaction sequence 5
(1) Pyruvate <=> (S)-2-Acetolactate. (S)-2-Acetolactate + CO2 <=> 2 Pyruvate (R00226, EC 2.2.1.6). Catalysed by acetolactate synthase I/III small subunit: ilvN (IV89_001917).
(2) (S)-2-Acetolactate <=> 3-Hydroxy-3-methyl-2-oxobutanoic acid (R05071, EC 1.1.1.86). Catalysed by ketol-acid reductoisomerase: ilvC (IV89_001382).
(3) 3-Hydroxy-3-methyl-2-oxobutanoic acid => (R)-2,3-Dihydroxy-3-methylbutanoate. (R)-2,3-Dihydroxy-3-methylbutanoate + NADP+ <=> 3-Hydroxy-3-methyl-2-oxobutanoic acid + NADPH + H+ (R04440, EC 1.1.1.86). Catalysed by ketol-acid reductoisomerase: ilvC.
- Alternative to steps 2-3: (S)-2-Acetolactate => (R)-2,3-Dihydroxy-3-methylbutanoate. (R)-2,3-Dihydroxy-3-methylbutanoate + NADP+ <=> (S)-2-Acetolactate + NADPH + H+ (R04439, EC 1.1.1.86). Catalysed by ketol-acid reductoisomerase: ilvC.
(4) (R)-2,3-Dihydroxy-3-methylbutanoate <=> 3-Methyl-2-oxobutanoic acid. (R)-2,3-Dihydroxy-3-methylbutanoate <=> 3-Methyl-2-oxobutanoic acid + H2O (R04441, EC 4.2.1.9). Catalysed by dihydroxy-acid dehydratase: ilvD (IV89_000538).
(5) 3-Methyl-2-oxobutanoic acid <=> L-Valine. L-Valine + 2-Oxoglutarate <=> 3-Methyl-2-oxobutanoic acid + L-Glutamate (R01214, EC 2.6.1.42). Catalysed by branched-chain amino acid aminotransferase: IV89_003186.
(6) New starting compound: 2-Oxobutanoate <=> (S)-2-Aceto-2-hydroxybutanoate. Pyruvate + 2-Oxobutanoate <=> (S)-2-Aceto-2-hydroxybutanoate + CO2 (R08648, EC 2.2.1.6). Catalysed by acetolactate synthase I/III small subunit: ilvN.
(7) (S)-2-Aceto-2-hydroxybutanoate <=> (R)-3-Hydroxy-3-methyl-2-oxopentanoate (R05069, EC 1.1.1.86). Catalysed by ketol-acid reductoisomerase: ilvC.
(8) (R)-3-Hydroxy-3-methyl-2-oxopentanoate => (R)-2,3-Dihydroxy-3-methylpentanoate. (R)-2,3-Dihydroxy-3-methylpentanoate + NADP+ <=> (R)-3-Hydroxy-3-methyl-2-oxopentanoate + NADPH + H+ (R05068, EC 1.1.1.86). Catalysed by ketol-acid reductoisomerase: ilvC.
(9) (R)-2,3-Dihydroxy-3-methylpentanoate <=> (S)-3-Methyl-2-oxopentanoic acid. (R)-2,3-Dihydroxy-3-methylpentanoate <=> (S)-3-Methyl-2-oxopentanoic acid + H2O (R05070, EC 4.2.1.9). Catalysed by dihydroxy-acid dehydratase: ilvD.
(10) (S)-3-Methyl-2-oxopentanoic acid <=> L-Isoleucine. L-Isoleucine + 2-Oxoglutarate <=> (S)-3-Methyl-2-oxopentanoic acid + L-Glutamate (R02199, EC 2.6.1.42). Catalysed by branched-chain amino acid aminotransferase: IV89_003186.

## Reaction sequence 6
(1) Uroporphyrinogen III <=> Precorrin 2. 2 S-Adenosyl-L-methionine + Uroporphyrinogen III <=> 2 S-Adenosyl-L-homocysteine + Precorrin 2 (R03194, EC 2.1.1.107). Catalysed by uroporphyrin-III C-methyltransferase / precorrin-2 dehydrogenase / sirohydrochlorin ferrochelatase: cobA (IV89_002053), cobA (IV89_003149); uroporphyrin-III C-methyltransferase: cobA (IV89_000737).
(2) Precorrin 2 <=> Precorrin 3A. S-Adenosyl-L-methionine + Precorrin 2 <=> S-Adenosyl-L-homocysteine + Precorrin 3A + H+ (R03948, EC 2.1.1.130). Catalysed by precorrin-2/cobalt-factor-2 C20-methyltransferase: IV89_000744.
(3) Precorrin 3A <=> Precorrin 3B. Precorrin 3A + Oxygen + NADH + H+ <=> Precorrin 3B + NAD+ + H2O (R05217, EC 1.14.13.83). Catalysed by precorrin-3B synthase: cobG (IV89_000746).
(4) Precorrin 3B <=> Precorrin 4. S-Adenosyl-L-methionine + Precorrin 3B <=> S-Adenosyl-L-homocysteine + Precorrin 4 (R05180, EC 2.1.1.131). Catalysed by precorrin-3B C17-methyltransferase / cobalt-factor III methyltransferase: cobJ (IV89_000743).
(5) Precorrin 4 <=> Precorrin 5. S-Adenosyl-L-methionine + Precorrin 4 <=> S-Adenosyl-L-homocysteine + Precorrin 5 (R05181, EC 2.1.1.133). Catalysed by precorrin-4/cobalt-precorrin-4 C11-methyltransferase: cobM (IV89_000739).
(6) Precorrin 5 <=> Precorrin 6X. Precorrin 6X + Acetate + S-Adenosyl-L-homocysteine <=> Precorrin 5 + S-Adenosyl-L-methionine + H2O (R05219, EC 2.1.1.152). Catalysed by precorrin-6A synthase: IV89_000735.
(7) Precorrin 6X <=> Precorrin 6Y. Precorrin 6Y + NADP+ <=> Precorrin 6X + NADPH + H+ (R05150, EC 1.3.1.54). Catalysed by precorrin-6A/cobalt-precorrin-6A reductase: IV89_000742, IV89_001588.
(8) Precorrin 6Y <=> Precorrin 8X. 2 S-Adenosyl-L-methionine + Precorrin 6Y <=> 2 S-Adenosyl-L-homocysteine + Precorrin 8X + CO2 (R05149, EC 2.1.1.132). Catalysed by precorrin-6B C5,15-methyltransferase / cobalt-precorrin-6B C5,C15-methyltransferase: IV89_000741.
(9) Precorrin 8X <=> Hydrogenobyrinate (R05177, EC 5.4.99.61). Catalysed by precorrin-8X/cobalt-precorrin-8 methylmutase: IV89_000745.
(10) Hydrogenobyrinate <=> Hydrogenobyrinate a,c diamide. Hydrogenobyrinate + 2 L-Glutamine + 2 ATP + 2 H2O <=> Hydrogenobyrinate a,c diamide + 2 Orthophosphate + 2 L-Glutamate + 2 ADP (R05224, EC 6.3.5.9). Catalysed by cobyrinic acid a,c-diamide synthase: IV89_000738.
(11) Hydrogenobyrinate a,c diamide <=> Cob(II)yrinate a,c diamide. Hydrogenobyrinate a,c diamide + Cobalt ion + ATP + H2O <=> Cob(II)yrinate a,c diamide + Orthophosphate + ADP + H+ (R05227, EC 6.6.1.2). Catalysed by cobaltochelatase CobN: cobN (IV89_000747); cobaltochelatase CobS: cobS (IV89_001436); cobaltochelatase CobT: cobT (IV89_001435).

## Reaction sequence 7 (genes listed for only part of it)
(1) 5-Phospho-alpha-D-ribose 1-diphosphate + L-Glutamine <=> 5-Phosphoribosylamine. 5-Phosphoribosylamine + Diphosphate + L-Glutamate <=> L-Glutamine + 5-Phospho-alpha-D-ribose 1-diphosphate + H2O (R01072, EC 2.4.2.14). Catalysed by amidophosphoribosyltransferase: IV89_001529.
(2) 5-Phosphoribosylamine <=> 5'-Phosphoribosylglycinamide. ATP + 5-Phosphoribosylamine + Glycine <=> ADP + Orthophosphate + 5'-Phosphoribosylglycinamide (R04144, EC 6.3.4.13). Catalysed by phosphoribosylamine---glycine ligase: purD (IV89_001358).
(3) 5'-Phosphoribosylglycinamide <=> 5'-Phosphoribosyl-N-formylglycinamide. Reaction R04325 or R06974.
(4) 5'-Phosphoribosyl-N-formylglycinamide <=> 2-(Formamido)-N1-(5'-phosphoribosyl)acetamidine. ATP + 5'-Phosphoribosyl-N-formylglycinamide + L-Glutamine + H2O <=> ADP + Orthophosphate + 2-(Formamido)-N1-(5'-phosphoribosyl)acetamidine + L-Glutamate (R04463, EC 6.3.5.3). Catalysed by phosphoribosylformylglycinamidine synthase subunit PurS: purS (IV89_001669); phosphoribosylformylglycinamidine synthase subunit PurQ / glutaminase: purQ (IV89_001670); phosphoribosylformylglycinamidine synthase subunit PurL: purL (IV89_001543).
(5) 2-(Formamido)-N1-(5'-phosphoribosyl)acetamidine <=> Aminoimidazole ribotide. Reaction R04208.
(6) Aminoimidazole ribotide <=> 5-Carboxyamino-1-(5-phospho-D-ribosyl)imidazole. ATP + Aminoimidazole ribotide + HCO3- <=> ADP + Orthophosphate + 5-Carboxyamino-1-(5-phospho-D-ribosyl)imidazole (R07404, EC 6.3.4.18). Catalysed by 5-(carboxyamino)imidazole ribonucleotide synthase: IV89_001044.
(7) 5-Carboxyamino-1-(5-phospho-D-ribosyl)imidazole <=> 1-(5-Phospho-D-ribosyl)-5-amino-4-imidazolecarboxylate (R07405, EC 5.4.99.18). Catalysed by 5-(carboxyamino)imidazole ribonucleotide mutase: purE (IV89_001045).
(8) 1-(5-Phospho-D-ribosyl)-5-amino-4-imidazolecarboxylate <=> 1-(5'-Phosphoribosyl)-5-amino-4-(N-succinocarboxamide)-imidazole. ATP + 1-(5-Phospho-D-ribosyl)-5-amino-4-imidazolecarboxylate + L-Aspartate <=> ADP + Orthophosphate + 1-(5'-Phosphoribosyl)-5-amino-4-(N-succinocarboxamide)-imidazole (R04591, EC 6.3.2.6). Catalysed by phosphoribosylaminoimidazole-succinocarboxamide synthase: IV89_001668.
(9) 1-(5'-Phosphoribosyl)-5-amino-4-(N-succinocarboxamide)-imidazole <=> 1-(5'-Phosphoribosyl)-5-amino-4-imidazolecarboxamide. 1-(5'-Phosphoribosyl)-5-amino-4-(N-succinocarboxamide)-imidazole <=> Fumarate + 1-(5'-Phosphoribosyl)-5-amino-4-imidazolecarboxamide (R04559, EC 4.3.2.2). Catalysed by adenylosuccinate lyase: IV89_001339.
(10) 1-(5'-Phosphoribosyl)-5-amino-4-imidazolecarboxamide <=> 1-(5'-Phosphoribosyl)-5-formamido-4-imidazolecarboxamide. 10-Formyltetrahydrofolate + 1-(5'-Phosphoribosyl)-5-amino-4-imidazolecarboxamide <=> Tetrahydrofolate + 1-(5'-Phosphoribosyl)-5-formamido-4-imidazolecarboxamide (R04560, EC 2.1.2.3). Catalysed by phosphoribosylaminoimidazolecarboxamide formyltransferase / IMP cyclohydrolase: purH (IV89_000654).
(11) 1-(5'-Phosphoribosyl)-5-formamido-4-imidazolecarboxamide <=> IMP. IMP + H2O <=> 1-(5'-Phosphoribosyl)-5-formamido-4-imidazolecarboxamide (R01127, EC 3.5.4.10). Catalysed by phosphoribosylaminoimidazolecarboxamide formyltransferase / IMP cyclohydrolase: purH.

## Reaction sequence 8
(1) Oxaloacetate <=> Phosphoenolpyruvate. ATP + Oxaloacetate <=> ADP + Phosphoenolpyruvate + CO2 (R00341, EC 4.1.1.49). Catalysed by phosphoenolpyruvate carboxykinase (ATP): IV89_000842.
(2) Phosphoenolpyruvate <=> 2-Phospho-D-glycerate. 2-Phospho-D-glycerate <=> Phosphoenolpyruvate + H2O (R00658, EC 4.2.1.11). Catalysed by enolase 1/2/3: eno (IV89_001617).
(3) 2-Phospho-D-glycerate <=> 3-Phospho-D-glycerate (R01518, EC 5.4.2.12). Catalysed by 2,3-bisphosphoglycerate-independent phosphoglycerate mutase: IV89_000530.
(4) 3-Phospho-D-glycerate <=> 3-Phospho-D-glyceroyl phosphate. ATP + 3-Phospho-D-glycerate <=> ADP + 3-Phospho-D-glyceroyl phosphate (R01512, EC 2.7.2.3). Catalysed by phosphoglycerate kinase: IV89_002099.
(5) 3-Phospho-D-glyceroyl phosphate <=> D-Glyceraldehyde 3-phosphate. D-Glyceraldehyde 3-phosphate + Orthophosphate + NAD+ <=> 3-Phospho-D-glyceroyl phosphate + NADH + H+ (R01061, EC 1.2.1.12). Catalysed by glyceraldehyde 3-phosphate dehydrogenase (phosphorylating): gap (IV89_002076), gap (IV89_002078).
(6) D-Glyceraldehyde 3-phosphate <=> Glycerone phosphate (R01015, EC 5.3.1.1). Catalysed by triosephosphate isomerase (TIM): IV89_002045.
(7) Glycerone phosphate + D-Glyceraldehyde 3-phosphate <=> D-Fructose 1,6-bisphosphate. D-Fructose 1,6-bisphosphate <=> Glycerone phosphate + D-Glyceraldehyde 3-phosphate (R01068, EC 4.1.2.13). Catalysed by fructose-bisphosphate aldolase, class I: IV89_001679.
(8) D-Fructose 1,6-bisphosphate <=> D-Fructose 6-phosphate. D-Fructose 1,6-bisphosphate + H2O <=> D-Fructose 6-phosphate + Orthophosphate (R00762, EC 3.1.3.11). Catalysed by fructose-1,6-bisphosphatase I: IV89_002240.

## Reaction sequence 9
(1) GTP <=> Formamidopyrimidine nucleoside triphosphate. GTP + H2O <=> Formamidopyrimidine nucleoside triphosphate (R00428, EC 3.5.4.16). Catalysed by GTP cyclohydrolase IB: IV89_001368.
(2) Formamidopyrimidine nucleoside triphosphate <=> 2,5-Diaminopyrimidine nucleoside triphosphate. Formamidopyrimidine nucleoside triphosphate + H2O <=> 2,5-Diaminopyrimidine nucleoside triphosphate + Formate (R05046, EC 3.5.4.16). Catalysed by GTP cyclohydrolase IB: IV89_001368.
(3) 2,5-Diaminopyrimidine nucleoside triphosphate <=> 2,5-Diamino-6-(5'-triphosphoryl-3',4'-trihydroxy-2'-oxopentyl)-amino-4-oxopyrimidine (R05048, EC 3.5.4.16). Catalysed by GTP cyclohydrolase IB: IV89_001368.
(4) 2,5-Diamino-6-(5'-triphosphoryl-3',4'-trihydroxy-2'-oxopentyl)-amino-4-oxopyrimidine <=> 7,8-Dihydroneopterin 3'-triphosphate. 7,8-Dihydroneopterin 3'-triphosphate + H2O <=> 2,5-Diamino-6-(5'-triphosphoryl-3',4'-trihydroxy-2'-oxopentyl)-amino-4-oxopyrimidine (R04639, EC 3.5.4.16). Catalysed by GTP cyclohydrolase IB: IV89_001368.
(5) 7,8-Dihydroneopterin 3'-triphosphate <=> 6-Carboxy-5,6,7,8-tetrahydropterin. 7,8-Dihydroneopterin 3'-triphosphate + H2O <=> 6-Carboxy-5,6,7,8-tetrahydropterin + Acetaldehyde + Triphosphate (R09959, EC 4.1.2.50). Catalysed by 6-pyruvoyltetrahydropterin/6-carboxytetrahydropterin synthase: queD (IV89_001650).
(6) 6-Carboxy-5,6,7,8-tetrahydropterin <=> 7-Carboxy-7-carbaguanine. 6-Carboxy-5,6,7,8-tetrahydropterin <=> 7-Carboxy-7-carbaguanine + Ammonia (R10002, EC 4.3.99.3). Catalysed by 7-carboxy-7-deazaguanine synthase: queE (IV89_001649).
(7) 7-Carboxy-7-carbaguanine <=> 7-Cyano-7-carbaguanine. 2 ATP + Ammonia + 7-Carboxy-7-carbaguanine <=> 2 AMP + 2 Diphosphate + 7-Cyano-7-carbaguanine (R09978, EC 6.3.4.20). Catalysed by 7-cyano-7-deazaguanine synthase: queC (IV89_001651).
(8) 7-Cyano-7-carbaguanine <=> 7-Aminomethyl-7-carbaguanine. 7-Aminomethyl-7-carbaguanine + 2 NADP+ <=> 7-Cyano-7-carbaguanine + 2 NADPH + 2 H+ (R07605, EC 1.7.1.13). Catalysed by 7-cyano-7-deazaguanine reductase: queF (IV89_001648).

## Reaction sequence 10
(1) Phosphoenolpyruvate + D-Erythrose 4-phosphate <=> 2-Dehydro-3-deoxy-D-arabino-heptonate 7-phosphate. Phosphoenolpyruvate + D-Erythrose 4-phosphate + H2O <=> 2-Dehydro-3-deoxy-D-arabino-heptonate 7-phosphate + Orthophosphate (R01826, EC 2.5.1.54). Catalysed by 3-deoxy-7-phosphoheptulonate synthase: IV89_001714.
(2) 2-Dehydro-3-deoxy-D-arabino-heptonate 7-phosphate <=> 3-Dehydroquinate. 2-Dehydro-3-deoxy-D-arabino-heptonate 7-phosphate <=> 3-Dehydroquinate + Orthophosphate (R03083, EC 4.2.3.4). Catalysed by 3-dehydroquinate synthase: IV89_001857.
(3) 3-Dehydroquinate <=> 3-Dehydroshikimate. 3-Dehydroquinate <=> 3-Dehydroshikimate + H2O (R03084, EC 4.2.1.10). Catalysed by 3-dehydroquinate dehydratase II: aroQ (IV89_000140), aroQ (IV89_001728).
(4) 3-Dehydroshikimate <=> Shikimate. Shikimate + NADP+ <=> 3-Dehydroshikimate + NADPH + H+ (R02413, EC 1.1.1.25). Catalysed by shikimate dehydrogenase: IV89_000360.
(5) Shikimate <=> Shikimate 3-phosphate. ATP + Shikimate <=> ADP + Shikimate 3-phosphate (R02412, EC 2.7.1.71). Catalysed by shikimate kinase: IV89_001858.

The pathway described above: Metabolic pathways - Sulfitobacter sp. CB2047
KEGG pathway sulb01100
Class: Pathway map
